Vancomycin resistance - Zymomonas mobilis subsp. mobilis NRRL B-12526
KEGG pathway zmr01502
Organism: Zymomonas mobilis subsp. mobilis NRRL B-12526 (Prokaryotes > Bacteria > Alphaproteobacteria > Zymomonas)
The steps and any description are KEGG's general ones. This genome's genes are matched to them by orthology.
Class: Human Diseases > Drug resistance: antimicrobial

Genes:
  ddl (A254_00468): D-alanine--D-alanine ligase [K01921; EC 6.3.2.4]
  alr (A254_01562): Alanine racemase [K01775; EC 5.1.1.1]
  murF (A254_00475): UDP-N-acetylmuramoyl-tripeptide--D-alanyl-D-alanine ligase [K01929; EC 6.3.2.10]
  mraY (A254_00474): Phospho-N-acetylmuramoyl-pentapeptide-transferase [K01000; EC 2.7.8.13]
  murG (A254_00471): UDP-N-acetylglucosamine--N-acetylmuramyl-(pentapeptide) pyrophosphoryl-undecaprenol N-acetylglucosamine transferase [K02563; EC 2.4.1.227]
